Alternate Carbon and Nitrogen source, Dipeptide Metabolism in an organism or community that the file does not name
Subsystem of SRR9220600.asm1 (Gibbons-Lab/2021_microbiome_course_data), a genome-scale metabolic model of an organism or community that the file does not name. It holds 14 reactions and 2 genes.
The model file names no subsystems; reactions are grouped by the subsystem or pathway that their identifiers have in BiGG, VMH, KEGG or MetaCyc, so a group may be only a fragment of its pathway.

1. 1 Pyrroline 2 carboxylate cyclation
   5-Amino-2-oxopentanoate ⇌ 1-Pyrroline-2-carboxylate + H2O + H+  (cytosol)
   Genes: none (spontaneous)

2. Aminopeptidase  Ala His
   L alaninylhistidine + H2O → L-Alanine + L-Histidine  (cytosol)
   Genes: k141_85_50 or k141_88_92

3. Aminopeptidase  Ala Leu
   L alaninylleucine + H2O → L-Alanine + L-Leucine  (cytosol)
   Genes: k141_85_50 or k141_88_92

4. Hydrolysis of Leucylleucine in the small intestine for cellular uptake, EC 3.4.13
   H2O + Leucylleucine ⇌ 2 L-Leucine  (cytosol)
   Genes: k141_85_50 or k141_88_92

5. Aminopeptidase  Ala Thr
   L alaninylthreonine + H2O → L-Alanine + L-Threonine  (cytosol)
   Genes: k141_85_50 or k141_88_92

6. Aminopeptidase  Ala Trp
   L alaninyltryptophan + H2O → L-Alanine + L-Tryptophan  (cytosol)
   Genes: k141_85_50 or k141_88_92

7. Aminopeptidase  Gly Gln
   L glycinylglutamine + H2O → L-Glutamine + Glycine  (cytosol)
   Genes: k141_85_50 or k141_88_92

8. Aminopeptidase  Gly Glu
   L glycinylglutamate + H2O → L-Glutamate + Glycine  (cytosol)
   Genes: k141_85_50 or k141_88_92

9. Aminopeptidase  Gly Met
   L Glycinylmethionine + H2O → Glycine + L-Methionine  (cytosol)
   Genes: k141_85_50 or k141_88_92

10. Aminopeptidase  Gly Ser
   L glycinylserine + H2O → Glycine + L-Serine  (cytosol)
   Genes: k141_85_50 or k141_88_92

11. Aminopeptidase  His Gly
   H2O + L histidinylglycine → Glycine + L-Histidine  (cytosol)
   Genes: k141_85_50 or k141_88_92

12. Aminopeptidase  His His
   H2O + L histidinylhistidine → 2 L-Histidine  (cytosol)
   Genes: k141_85_50 or k141_88_92

13. Hydrolysis of glycylycine for uptake
   Glycylglycine + H2O → 2 Glycine  (cytosol)
   Genes: k141_85_50 or k141_88_92

14. Hydrolysis of glycylphenylalanine, EC 3.4.11.2
   Glycylphenylalanine + H2O → Glycine + L-Phenylalanine  (cytosol)
   Genes: k141_85_50 or k141_88_92